One subsystem of Astrocyte with PAP GSMM (SchroederLabWSU/ecMMU1868-TPS), a genome-scale metabolic model of Mus musculus: 469 reactions and 75 genes (part 4 of 4).

363. 3Beta-Hydroxy-Delta5-Steroid Dehydrogenase
   20-Hydroxycholesterol [endoplasmic_reticulum] + NAD+ [endoplasmic_reticulum] + 0.00238934 prot_P24815 [cytoplasm] => H+ [endoplasmic_reticulum] + NADH [endoplasmic_reticulum] + 7Alpha-Hydroxycholest-4-En-3-One [endoplasmic_reticulum]
   Genes: Hsd3b1

364. 3Beta-Hydroxy-Delta5-Steroid Dehydrogenase
   20-Hydroxycholesterol [endoplasmic_reticulum] + NAD+ [endoplasmic_reticulum] + 15.9406 prot_Q61694 [cytoplasm] => H+ [endoplasmic_reticulum] + NADH [endoplasmic_reticulum] + 7Alpha-Hydroxycholest-4-En-3-One [endoplasmic_reticulum]
   Genes: Hsd3b5

365. 3Beta-Hydroxy-Delta5-Steroid Dehydrogenase
   20-Hydroxycholesterol [endoplasmic_reticulum] + NAD+ [endoplasmic_reticulum] + 0.00238758 prot_P26150 [cytoplasm] => H+ [endoplasmic_reticulum] + NADH [endoplasmic_reticulum] + 7Alpha-Hydroxycholest-4-En-3-One [endoplasmic_reticulum]
   Genes: Hsd3b3

366. 3Beta-Hydroxy-Delta5-Steroid Dehydrogenase
   20-Hydroxycholesterol [endoplasmic_reticulum] + NAD+ [endoplasmic_reticulum] + 0.00238145 prot_P26149 [cytoplasm] => H+ [endoplasmic_reticulum] + NADH [endoplasmic_reticulum] + 7Alpha-Hydroxycholest-4-En-3-One [endoplasmic_reticulum]
   Genes: Hsd3b2

367. 3Beta-Hydroxy-Delta5-Steroid Dehydrogenase
   20-Hydroxycholesterol [endoplasmic_reticulum] + NAD+ [endoplasmic_reticulum] + 202.12 prot_Q3UIU9 [cytoplasm] => H+ [endoplasmic_reticulum] + NADH [endoplasmic_reticulum] + 7Alpha-Hydroxycholest-4-En-3-One [endoplasmic_reticulum]
   Genes: Hsd3b4

368. 3Beta-Hydroxy-Delta5-Steroid Dehydrogenase
   20-Hydroxycholesterol + NAD+ => H+ + NADH + 7Alpha-Hydroxycholest-4-En-3-One  (endoplasmic_reticulum)
   Genes: Hsd3b8

369. Cholesterol 25-Hydroxylase
   Cholesterol [endoplasmic_reticulum] + H+ [endoplasmic_reticulum] + NADPH [endoplasmic_reticulum] + Oxygen [endoplasmic_reticulum] + 23.9878 prot_Q9Z0F5 [cytoplasm] => H2O [endoplasmic_reticulum] + NADP+ [endoplasmic_reticulum] + 27-Hydroxycholesterol [endoplasmic_reticulum]
   Genes: Ch25h

370. Cholesterol 25-Hydroxylase
   Cholesterol + H+ + NADPH + Oxygen + 23.9878 prot_Q9Z0F5 => H2O + NADP+ + 27-Hydroxycholesterol  (cytoplasm)
   Genes: Ch25h

371. RE1803, EC 1.14.13.17
   H+ + NADPH + Oxygen + 0.915963 prot_standard + 27-Hydroxycholesterol => H2O + NADP+ + 7Alpha,27-Dihydroxycholesterol  (cytoplasm)

372. Lithocholic acid 1beta-hydroxylase
   Lithocholate + 2 H+ + NADPH + Oxygen + 0.13059 prot_D3Z707 => Hyodesoxycholic Acid + H2O + NADP+  (cytoplasm)
   Genes: Cyp3a25

373. UDP-Glucuronosyltransferase (UGT) cytosolic (hyodeoxycholic acid)
   Hyodesoxycholic Acid + 0.0116948 prot_P70691 + Uridine-5'-Diphosphate-Glucuronate => H+ + Hyodeoxycholic acid-24glucuronide, HDCA-24G + Uridine Diphosphate  (cytoplasm)
   Genes: Ugt1a2

374. UDP-Glucuronosyltransferase (UGT) cytosolic (hyodeoxycholic acid)
   Hyodesoxycholic Acid + 0.0116328 prot_Q80X89 + Uridine-5'-Diphosphate-Glucuronate => H+ + Hyodeoxycholic acid-24glucuronide, HDCA-24G + Uridine Diphosphate  (cytoplasm)
   Genes: Ugt2a1

375. UDP-Glucuronosyltransferase (UGT) cytosolic (hyodeoxycholic acid)
   Hyodesoxycholic Acid + 0.0118566 prot_Q8BWQ1 + Uridine-5'-Diphosphate-Glucuronate => H+ + Hyodeoxycholic acid-24glucuronide, HDCA-24G + Uridine Diphosphate  (cytoplasm)
   Genes: Ugt2a3

376. UDP-Glucuronosyltransferase (UGT) cytosolic (hyodeoxycholic acid)
   Hyodesoxycholic Acid + 0.0118198 prot_Q91WH2 + Uridine-5'-Diphosphate-Glucuronate => H+ + Hyodeoxycholic acid-6glucuronide, HDCA-6G + Uridine Diphosphate  (cytoplasm)
   Genes: Ugt2b38

377. UDP-Glucuronosyltransferase (UGT) cytosolic (hyodeoxycholic acid)
   Hyodesoxycholic Acid + 0.00972736 prot_E9PZ30 + Uridine-5'-Diphosphate-Glucuronate => H+ + Hyodeoxycholic acid-6glucuronide, HDCA-6G + Uridine Diphosphate  (cytoplasm)
   Genes: Ugt2b34

378. UDP-Glucuronosyltransferase (UGT) cytosolic (hyodeoxycholic acid)
   Hyodesoxycholic Acid + 0.0117978 prot_Q8VCN3 + Uridine-5'-Diphosphate-Glucuronate => H+ + Hyodeoxycholic acid-6glucuronide, HDCA-6G + Uridine Diphosphate  (cytoplasm)
   Genes: Ugt2b37

379. UDP-Glucuronosyltransferase (UGT) cytosolic (hyodeoxycholic acid)
   Hyodesoxycholic Acid + 0.0118091 prot_Q8K169 + Uridine-5'-Diphosphate-Glucuronate => H+ + Hyodeoxycholic acid-6glucuronide, HDCA-6G + Uridine Diphosphate  (cytoplasm)
   Genes: Ugt2b5

380. UDP-Glucuronosyltransferase (UGT) cytosolic (hyodeoxycholic acid)
   Hyodesoxycholic Acid + 0.0113713 prot_B7ZP03 + Uridine-5'-Diphosphate-Glucuronate => H+ + Hyodeoxycholic acid-6glucuronide, HDCA-6G + Uridine Diphosphate  (cytoplasm)
   Genes: Ugt2b36

381. UDP-Glucuronosyltransferase (UGT) cytosolic (hyodeoxycholic acid)
   Hyodesoxycholic Acid + 0.0117464 prot_Q3UEI8 + Uridine-5'-Diphosphate-Glucuronate => H+ + Hyodeoxycholic acid-6glucuronide, HDCA-6G + Uridine Diphosphate  (cytoplasm)
   Genes: Ugt2b35

382. UDP-Glucuronosyltransferase (UGT) cytosolic (hyodeoxycholic acid)
   Hyodesoxycholic Acid + 0.01167 prot_Q8R084 + Uridine-5'-Diphosphate-Glucuronate => H+ + Hyodeoxycholic acid-6glucuronide, HDCA-6G + Uridine Diphosphate  (cytoplasm)
   Genes: Ugt2b1

383. UDP-Glucuronosyltransferase (UGT) cytosolic (hyodeoxycholic acid)
   Hyodesoxycholic Acid + 0.0116328 prot_Q80X89 + Uridine-5'-Diphosphate-Glucuronate => H+ + Hyodeoxycholic acid-6glucuronide, HDCA-6G + Uridine Diphosphate  (cytoplasm)
   Genes: Ugt2a1

384. UDP-Glucuronosyltransferase (UGT) cytosolic (hyodeoxycholic acid)
   Hyodesoxycholic Acid + 0.0118566 prot_Q8BWQ1 + Uridine-5'-Diphosphate-Glucuronate => H+ + Hyodeoxycholic acid-6glucuronide, HDCA-6G + Uridine Diphosphate  (cytoplasm)
   Genes: Ugt2a3

385. Lithocholic acid 1beta-hydroxylase
   Lithocholate + 2 H+ + NADPH + Oxygen + 0.526455 prot_Q3UW87 => Hyodesoxycholic Acid + H2O + NADP+  (cytoplasm)
   Genes: Cyp3a13

386. Lithocholic acid 1beta-hydroxylase
   Lithocholate + 2 H+ + NADPH + Oxygen + 0.357375 prot_Q2KHL4 => Hyodesoxycholic Acid + H2O + NADP+  (cytoplasm)
   Genes: Cyp3a16

387. Lithocholic acid 1beta-hydroxylase
   Lithocholate + 2 H+ + NADPH + Oxygen + 3.34191 prot_Q9EQW4 => Hyodesoxycholic Acid + H2O + NADP+  (cytoplasm)
   Genes: Cyp3a44

388. Lithocholic acid 1beta-hydroxylase
   Lithocholate + 2 H+ + NADPH + Oxygen + 0.304686 prot_Q3UEN8 => Hyodesoxycholic Acid + H2O + NADP+  (cytoplasm)
   Genes: Cyp3a11

389. Lithocholic acid 1beta-hydroxylase
   Lithocholate + 2 H+ + NADPH + Oxygen + 0.228801 prot_A0A0G2JE14 => Hyodesoxycholic Acid + H2O + NADP+  (cytoplasm)
   Genes: Cyp3a59

390. Lithocholic acid 1beta-hydroxylase
   Lithocholate + 2 H+ + NADPH + Oxygen + 1.23229 prot_D3YYZ0 => Hyodesoxycholic Acid + H2O + NADP+  (cytoplasm)
   Genes: Cyp3a57

391. Lithocholic acid 1beta-hydroxylase
   Lithocholate + 2 H+ + NADPH + Oxygen + 0.224103 prot_Q9JMA7 => Hyodesoxycholic Acid + H2O + NADP+  (cytoplasm)
   Genes: Cyp3a41b

392. UDP-Glucuronosyltransferase (UGT) cytosolic (lithocholic acid)
   Lithocholate + 0.0116948 prot_P70691 + Uridine-5'-Diphosphate-Glucuronate => Lithocholic acid-24glucuronide, CDCA-24G + Uridine Diphosphate  (cytoplasm)
   Genes: Ugt1a2

393. UDP-Glucuronosyltransferase (UGT) cytosolic (lithocholic acid)
   Lithocholate + 0.0117464 prot_Q3UEI8 + Uridine-5'-Diphosphate-Glucuronate => Lithocholic acid-24glucuronide, CDCA-24G + Uridine Diphosphate  (cytoplasm)
   Genes: Ugt2b35

394. UDP-Glucuronosyltransferase (UGT) cytosolic (lithocholic acid)
   Lithocholate + 0.0113713 prot_B7ZP03 + Uridine-5'-Diphosphate-Glucuronate => Lithocholic acid-24glucuronide, CDCA-24G + Uridine Diphosphate  (cytoplasm)
   Genes: Ugt2b36

395. UDP-Glucuronosyltransferase (UGT) cytosolic (lithocholic acid)
   Lithocholate + 0.0116328 prot_Q80X89 + Uridine-5'-Diphosphate-Glucuronate => Lithocholic acid-24glucuronide, CDCA-24G + Uridine Diphosphate  (cytoplasm)
   Genes: Ugt2a1

396. UDP-Glucuronosyltransferase (UGT) cytosolic (lithocholic acid)
   Lithocholate + 0.0118566 prot_Q8BWQ1 + Uridine-5'-Diphosphate-Glucuronate => Lithocholic acid-24glucuronide, CDCA-24G + Uridine Diphosphate  (cytoplasm)
   Genes: Ugt2a3

397. UDP-Glucuronosyltransferase (UGT) ER (lithocholic acid)
   Lithocholate [endoplasmic_reticulum] + 0.0116948 prot_P70691 [cytoplasm] + Uridine-5'-Diphosphate-Glucuronate [endoplasmic_reticulum] => Lithocholic acid-24glucuronide, CDCA-24G [endoplasmic_reticulum] + Uridine Diphosphate [endoplasmic_reticulum]
   Genes: Ugt1a2

398. UDP-Glucuronosyltransferase (UGT) ER (lithocholic acid)
   Lithocholate [endoplasmic_reticulum] + 0.0117464 prot_Q3UEI8 [cytoplasm] + Uridine-5'-Diphosphate-Glucuronate [endoplasmic_reticulum] => Lithocholic acid-24glucuronide, CDCA-24G [endoplasmic_reticulum] + Uridine Diphosphate [endoplasmic_reticulum]
   Genes: Ugt2b35

399. UDP-Glucuronosyltransferase (UGT) ER (lithocholic acid)
   Lithocholate [endoplasmic_reticulum] + 0.0113713 prot_B7ZP03 [cytoplasm] + Uridine-5'-Diphosphate-Glucuronate [endoplasmic_reticulum] => Lithocholic acid-24glucuronide, CDCA-24G [endoplasmic_reticulum] + Uridine Diphosphate [endoplasmic_reticulum]
   Genes: Ugt2b36

400. UDP-Glucuronosyltransferase (UGT) ER (lithocholic acid)
   Lithocholate [endoplasmic_reticulum] + 0.0116328 prot_Q80X89 [cytoplasm] + Uridine-5'-Diphosphate-Glucuronate [endoplasmic_reticulum] => Lithocholic acid-24glucuronide, CDCA-24G [endoplasmic_reticulum] + Uridine Diphosphate [endoplasmic_reticulum]
   Genes: Ugt2a1

401. UDP-Glucuronosyltransferase (UGT) ER (lithocholic acid)
   Lithocholate [endoplasmic_reticulum] + 0.0118566 prot_Q8BWQ1 [cytoplasm] + Uridine-5'-Diphosphate-Glucuronate [endoplasmic_reticulum] => Lithocholic acid-24glucuronide, CDCA-24G [endoplasmic_reticulum] + Uridine Diphosphate [endoplasmic_reticulum]
   Genes: Ugt2a3

402. UDP-Glucuronosyltransferase (UGT) cytosolic (lithocholic acid)
   Lithocholate + 0.0117464 prot_Q3UEI8 + Uridine-5'-Diphosphate-Glucuronate => Lithocholic acid-3glucuronide, CDCA-3G + Uridine Diphosphate  (cytoplasm)
   Genes: Ugt2b35

403. UDP-Glucuronosyltransferase (UGT) cytosolic (lithocholic acid)
   Lithocholate + 0.0113713 prot_B7ZP03 + Uridine-5'-Diphosphate-Glucuronate => Lithocholic acid-3glucuronide, CDCA-3G + Uridine Diphosphate  (cytoplasm)
   Genes: Ugt2b36

404. UDP-Glucuronosyltransferase (UGT) cytosolic (lithocholic acid)
   Lithocholate + 0.0116328 prot_Q80X89 + Uridine-5'-Diphosphate-Glucuronate => Lithocholic acid-3glucuronide, CDCA-3G + Uridine Diphosphate  (cytoplasm)
   Genes: Ugt2a1

405. UDP-Glucuronosyltransferase (UGT) cytosolic (lithocholic acid)
   Lithocholate + 0.0118566 prot_Q8BWQ1 + Uridine-5'-Diphosphate-Glucuronate => Lithocholic acid-3glucuronide, CDCA-3G + Uridine Diphosphate  (cytoplasm)
   Genes: Ugt2a3

406. UDP-Glucuronosyltransferase (UGT) ER (lithocholic acid)
   Lithocholate [endoplasmic_reticulum] + 0.0117464 prot_Q3UEI8 [cytoplasm] + Uridine-5'-Diphosphate-Glucuronate [endoplasmic_reticulum] => Lithocholic acid-3glucuronide, CDCA-3G [endoplasmic_reticulum] + Uridine Diphosphate [endoplasmic_reticulum]
   Genes: Ugt2b35

407. UDP-Glucuronosyltransferase (UGT) ER (lithocholic acid)
   Lithocholate [endoplasmic_reticulum] + 0.0113713 prot_B7ZP03 [cytoplasm] + Uridine-5'-Diphosphate-Glucuronate [endoplasmic_reticulum] => Lithocholic acid-3glucuronide, CDCA-3G [endoplasmic_reticulum] + Uridine Diphosphate [endoplasmic_reticulum]
   Genes: Ugt2b36

408. UDP-Glucuronosyltransferase (UGT) ER (lithocholic acid)
   Lithocholate [endoplasmic_reticulum] + 0.0116328 prot_Q80X89 [cytoplasm] + Uridine-5'-Diphosphate-Glucuronate [endoplasmic_reticulum] => Lithocholic acid-3glucuronide, CDCA-3G [endoplasmic_reticulum] + Uridine Diphosphate [endoplasmic_reticulum]
   Genes: Ugt2a1

409. UDP-Glucuronosyltransferase (UGT) ER (lithocholic acid)
   Lithocholate [endoplasmic_reticulum] + 0.0118566 prot_Q8BWQ1 [cytoplasm] + Uridine-5'-Diphosphate-Glucuronate [endoplasmic_reticulum] => Lithocholic acid-3glucuronide, CDCA-3G [endoplasmic_reticulum] + Uridine Diphosphate [endoplasmic_reticulum]
   Genes: Ugt2a3

410. Lithocholic acid sulfotransferase
   Lithocholate + 3'-Phosphoadenylyl Sulfate + 4.61292 prot_P52843 => H+ + Lithocholic acid 3-sulfate + Adenosine 3,5-Bismonophosphate  (cytoplasm)
   Genes: Sult2a1

411. Lithocholic acid sulfotransferase
   Lithocholate + 3'-Phosphoadenylyl Sulfate + 116.612 prot_V9GWV0 => H+ + Lithocholic acid 3-sulfate + Adenosine 3,5-Bismonophosphate  (cytoplasm)
   Genes: Sult2a6

412. Lithocholic acid sulfotransferase
   Lithocholate + 3'-Phosphoadenylyl Sulfate + 5.94536 prot_D3Z6M7 => H+ + Lithocholic acid 3-sulfate + Adenosine 3,5-Bismonophosphate  (cytoplasm)
   Genes: Sult2a5

413. Lithocholic acid sulfotransferase
   Lithocholate + 3'-Phosphoadenylyl Sulfate + 10.3089 prot_D3Z1W5 => H+ + Lithocholic acid 3-sulfate + Adenosine 3,5-Bismonophosphate  (cytoplasm)
   Genes: Sult2a3

414. Lithocholic acid sulfotransferase
   Lithocholate + 3'-Phosphoadenylyl Sulfate + 5.94536 prot_D3Z6M7 => H+ + Lithocholic acid 3-sulfate + Adenosine 3,5-Bismonophosphate  (cytoplasm)
   Genes: Sult2a4

415. 5-beta-cholestane-3-alpha,7-alpha,12-alpha-triol 27-hydroxylase, EC 1.14.13.15
   H+ [mitochondrion] + NADPH [mitochondrion] + Oxygen [mitochondrion] + 2.73962 prot_Q99LX3 [cytoplasm] + 5Beta-Cholestane-3Alpha,7Alpha,12Alpha-Triol [mitochondrion] => H2O [mitochondrion] + NADP+ [mitochondrion] + 5Beta-Cholestane-3Alpha,7Alpha,12Alpha,26-Tetrol [mitochondrion]
   Genes: Cyp27a1

416. Cytochrome P450 27, EC 1.14.13.15
   Cholesterol [mitochondrion] + H+ [mitochondrion] + NADPH [mitochondrion] + Oxygen [mitochondrion] + 2.73962 prot_Q99LX3 [cytoplasm] => H2O [mitochondrion] + NADP+ [mitochondrion] + 27-Hydroxycholesterol [mitochondrion]
   Genes: Cyp27a1

417. RE2814
   NAD+ [mitochondrion] + 0.915963 prot_standard [cytoplasm] + 27-Hydroxycholesterol [mitochondrion] => H+ [mitochondrion] + NADH [mitochondrion] + 7Alpha-Hydroxycholest-4-En-3-One [mitochondrion]

418. Steroid Delta-Isomerase (reversible)
   H+ [mitochondrion] + NADH [mitochondrion] + 0.00238451 prot_O35469 [cytoplasm] + 7Alpha-Hydroxycholest-4-En-3-One [mitochondrion] => 20-Hydroxycholesterol [mitochondrion] + NAD+ [mitochondrion]
   Genes: Hsd3b6

419. Steroid Delta-Isomerase
   20-Hydroxycholesterol [mitochondrion] + NAD+ [mitochondrion] + 0.00238451 prot_O35469 [cytoplasm] => H+ [mitochondrion] + NADH [mitochondrion] + 7Alpha-Hydroxycholest-4-En-3-One [mitochondrion]
   Genes: Hsd3b6

420. Steroid Delta-Isomerase (reversible)
   H+ [mitochondrion] + NADH [mitochondrion] + 0.00238934 prot_P24815 [cytoplasm] + 7Alpha-Hydroxycholest-4-En-3-One [mitochondrion] => 20-Hydroxycholesterol [mitochondrion] + NAD+ [mitochondrion]
   Genes: Hsd3b1

421. Steroid Delta-Isomerase
   20-Hydroxycholesterol [mitochondrion] + NAD+ [mitochondrion] + 0.00238934 prot_P24815 [cytoplasm] => H+ [mitochondrion] + NADH [mitochondrion] + 7Alpha-Hydroxycholest-4-En-3-One [mitochondrion]
   Genes: Hsd3b1

422. Steroid Delta-Isomerase (reversible)
   H+ [mitochondrion] + NADH [mitochondrion] + 15.9406 prot_Q61694 [cytoplasm] + 7Alpha-Hydroxycholest-4-En-3-One [mitochondrion] => 20-Hydroxycholesterol [mitochondrion] + NAD+ [mitochondrion]
   Genes: Hsd3b5

423. Steroid Delta-Isomerase
   20-Hydroxycholesterol [mitochondrion] + NAD+ [mitochondrion] + 15.9406 prot_Q61694 [cytoplasm] => H+ [mitochondrion] + NADH [mitochondrion] + 7Alpha-Hydroxycholest-4-En-3-One [mitochondrion]
   Genes: Hsd3b5

424. Steroid Delta-Isomerase (reversible)
   H+ [mitochondrion] + NADH [mitochondrion] + 0.00238758 prot_P26150 [cytoplasm] + 7Alpha-Hydroxycholest-4-En-3-One [mitochondrion] => 20-Hydroxycholesterol [mitochondrion] + NAD+ [mitochondrion]
   Genes: Hsd3b3

425. Steroid Delta-Isomerase
   20-Hydroxycholesterol [mitochondrion] + NAD+ [mitochondrion] + 0.00238758 prot_P26150 [cytoplasm] => H+ [mitochondrion] + NADH [mitochondrion] + 7Alpha-Hydroxycholest-4-En-3-One [mitochondrion]
   Genes: Hsd3b3

426. Steroid Delta-Isomerase (reversible)
   H+ [mitochondrion] + NADH [mitochondrion] + 0.00238145 prot_P26149 [cytoplasm] + 7Alpha-Hydroxycholest-4-En-3-One [mitochondrion] => 20-Hydroxycholesterol [mitochondrion] + NAD+ [mitochondrion]
   Genes: Hsd3b2

427. Steroid Delta-Isomerase
   20-Hydroxycholesterol [mitochondrion] + NAD+ [mitochondrion] + 0.00238145 prot_P26149 [cytoplasm] => H+ [mitochondrion] + NADH [mitochondrion] + 7Alpha-Hydroxycholest-4-En-3-One [mitochondrion]
   Genes: Hsd3b2

428. Steroid Delta-Isomerase (reversible)
   H+ [mitochondrion] + NADH [mitochondrion] + 2148.46 prot_Q3UIU9 [cytoplasm] + 7Alpha-Hydroxycholest-4-En-3-One [mitochondrion] => 20-Hydroxycholesterol [mitochondrion] + NAD+ [mitochondrion]
   Genes: Hsd3b4

429. Steroid Delta-Isomerase
   20-Hydroxycholesterol [mitochondrion] + NAD+ [mitochondrion] + 202.12 prot_Q3UIU9 [cytoplasm] => H+ [mitochondrion] + NADH [mitochondrion] + 7Alpha-Hydroxycholest-4-En-3-One [mitochondrion]
   Genes: Hsd3b4

430. Steroid Delta-Isomerase (reversible)
   H+ + NADH + 7Alpha-Hydroxycholest-4-En-3-One => 20-Hydroxycholesterol + NAD+  (mitochondrion)
   Genes: Hsd3b8

431. Steroid Delta-Isomerase
   20-Hydroxycholesterol + NAD+ => H+ + NADH + 7Alpha-Hydroxycholest-4-En-3-One  (mitochondrion)
   Genes: Hsd3b8

432. 3Alpha-Hydroxysteroid 3-Dehydrogenase (Si-Specific) (reversible)
   2 H+ [mitochondrion] + 2 NADPH [mitochondrion] + 0.915963 prot_standard [cytoplasm] + 7Alpha-Hydroxycholest-4-En-3-One [mitochondrion] => 2 NADP+ [mitochondrion] + 5Beta-Cholestane-3Alpha,7Alpha-Diol [mitochondrion]

433. 5-beta-cytochrome P450, family 27, subfamily A, polypeptide 1, EC 1.14.13.15
   H+ [mitochondrion] + NADPH [mitochondrion] + Oxygen [mitochondrion] + 2.73962 prot_Q99LX3 [cytoplasm] + 5Beta-Cholestane-3Alpha,7Alpha-Diol [mitochondrion] => H2O [mitochondrion] + NADP+ [mitochondrion] + 5Beta-Cholestane-3Alpha,7Alpha,26-Triol [mitochondrion]
   Genes: Cyp27a1

434. Cholestanetriol 26-Monooxygenase
   NADP+ [mitochondrion] + 3.82869 prot_Q99LX3 [cytoplasm] + 5Beta-Cholestane-3Alpha,7Alpha,26-Triol [mitochondrion] => H+ [mitochondrion] + NADPH [mitochondrion] + 3Alpha,7Alpha-Dihydroxy-5Beta-Cholestan-26-Al [mitochondrion]
   Genes: Cyp27a1

435. Cytochrome P450 27, EC 1.14.13.15
   NADPH [mitochondrion] + Oxygen [mitochondrion] + 2.73962 prot_Q99LX3 [cytoplasm] + 3Alpha,7Alpha-Dihydroxy-5Beta-Cholestan-26-Al [mitochondrion] => 3Alpha,7Alpha-Dihydroxy-5Beta-Cholestanate [mitochondrion] + H2O [mitochondrion] + NADP+ [mitochondrion]
   Genes: Cyp27a1

436. RE1807 (reversible)
   3Alpha,7Alpha-Dihydroxy-5Beta-Cholestanate [mitochondrion] + 2 H+ [mitochondrion] + NADPH [mitochondrion] + 2.73962 prot_Q99LX3 [cytoplasm] => H2O [mitochondrion] + NADP+ [mitochondrion] + 3Alpha,7Alpha-Dihydroxy-5Beta-Cholestan-26-Al [mitochondrion]
   Genes: Cyp27a1

437. RE1804M (reversible)
   H+ [mitochondrion] + NADH [mitochondrion] + 93.3709 prot_Q99LX3 [cytoplasm] + 3Alpha,7Alpha-Dihydroxy-5Beta-Cholestan-26-Al [mitochondrion] => NAD+ [mitochondrion] + 5Beta-Cholestane-3Alpha,7Alpha,26-Triol [mitochondrion]
   Genes: Cyp27a1

438. 5-beta-cytochrome P450, family 27, subfamily A, polypeptide 1
   H+ [mitochondrion] + NADPH [mitochondrion] + Oxygen [mitochondrion] + 2.73962 prot_Q99LX3 [cytoplasm] + 5Beta-Cholestane-3Alpha,7Alpha,26-Triol [mitochondrion] => 2 H2O [mitochondrion] + NADP+ [mitochondrion] + 3Alpha,7Alpha-Dihydroxy-5Beta-Cholestan-26-Al [mitochondrion]
   Genes: Cyp27a1

439. RE1807
   H2O [mitochondrion] + NADP+ [mitochondrion] + 3.82869 prot_Q99LX3 [cytoplasm] + 3Alpha,7Alpha-Dihydroxy-5Beta-Cholestan-26-Al [mitochondrion] => 3Alpha,7Alpha-Dihydroxy-5Beta-Cholestanate [mitochondrion] + 2 H+ [mitochondrion] + NADPH [mitochondrion]
   Genes: Cyp27a1

440. RE1804M
   NAD+ [mitochondrion] + 3.38176 prot_Q99LX3 [cytoplasm] + 5Beta-Cholestane-3Alpha,7Alpha,26-Triol [mitochondrion] => H+ [mitochondrion] + NADH [mitochondrion] + 3Alpha,7Alpha-Dihydroxy-5Beta-Cholestan-26-Al [mitochondrion]
   Genes: Cyp27a1

441. 3Alpha-Hydroxysteroid 3-Dehydrogenase (Si-Specific)
   2 NADP+ [mitochondrion] + 0.915963 prot_standard [cytoplasm] + 5Beta-Cholestane-3Alpha,7Alpha-Diol [mitochondrion] => 2 H+ [mitochondrion] + 2 NADPH [mitochondrion] + 7Alpha-Hydroxycholest-4-En-3-One [mitochondrion]

442. RE2814 (reversible)
   H+ [mitochondrion] + NADH [mitochondrion] + 0.915963 prot_standard [cytoplasm] + 7Alpha-Hydroxycholest-4-En-3-One [mitochondrion] => NAD+ [mitochondrion] + 27-Hydroxycholesterol [mitochondrion]

443. Cytochrome P450, family 46, subfamily A, polypeptide 1, EC 1.14.13.98
   Cholesterol [endoplasmic_reticulum] + H+ [endoplasmic_reticulum] + NADPH [endoplasmic_reticulum] + Oxygen [endoplasmic_reticulum] + 143.47 prot_Q9WVK8 [cytoplasm] => H2O [endoplasmic_reticulum] + NADP+ [endoplasmic_reticulum] + (24S)-24-Hydroxycholesterol [endoplasmic_reticulum]
   Genes: Cyp46a1

444. Oxysterol 7-alpha-hydroxylase, EC 1.14.13.99
   H+ [endoplasmic_reticulum] + NADPH [endoplasmic_reticulum] + Oxygen [endoplasmic_reticulum] + 0.467894 prot_Q544S6 [cytoplasm] + (24S)-24-Hydroxycholesterol [endoplasmic_reticulum] => H2O [endoplasmic_reticulum] + NADP+ [endoplasmic_reticulum] + (24S)-7Alpha,24-Dihydroxycholesterol [endoplasmic_reticulum]
   Genes: Cyp39a1

445. Cytochrome P450, family 7, subfamily A, polypeptide 1, EC 1.14.13.17
   Cholesterol [endoplasmic_reticulum] + H+ [endoplasmic_reticulum] + NADPH [endoplasmic_reticulum] + Oxygen [endoplasmic_reticulum] + 19.105 prot_A1L3S6 [cytoplasm] => H2O [endoplasmic_reticulum] + NADP+ [endoplasmic_reticulum] + 20-Hydroxycholesterol [endoplasmic_reticulum]
   Genes: Cyp7a1

446. RE2112R
   Cholate [endoplasmic_reticulum] + H2O [endoplasmic_reticulum] + NADP+ [endoplasmic_reticulum] + 19.105 prot_A1L3S6 [cytoplasm] => Deoxycholate [endoplasmic_reticulum] + H+ [endoplasmic_reticulum] + NADPH [endoplasmic_reticulum] + Oxygen [endoplasmic_reticulum]
   Genes: Cyp7a1

447. UDP-Glucuronosyltransferase (UGT) ER (deoxycholic acid)
   Deoxycholate [endoplasmic_reticulum] + 0.0117464 prot_Q3UEI8 [cytoplasm] + Uridine-5'-Diphosphate-Glucuronate [endoplasmic_reticulum] => Deoxycholic acid-24glucuronide, CDA-24G [endoplasmic_reticulum] + Uridine Diphosphate [endoplasmic_reticulum]
   Genes: Ugt2b35

448. UDP-Glucuronosyltransferase (UGT) ER (deoxycholic acid)
   Deoxycholate [endoplasmic_reticulum] + 0.0113713 prot_B7ZP03 [cytoplasm] + Uridine-5'-Diphosphate-Glucuronate [endoplasmic_reticulum] => Deoxycholic acid-24glucuronide, CDA-24G [endoplasmic_reticulum] + Uridine Diphosphate [endoplasmic_reticulum]
   Genes: Ugt2b36

449. UDP-Glucuronosyltransferase (UGT) ER (deoxycholic acid)
   Deoxycholate [endoplasmic_reticulum] + 0.0116328 prot_Q80X89 [cytoplasm] + Uridine-5'-Diphosphate-Glucuronate [endoplasmic_reticulum] => Deoxycholic acid-24glucuronide, CDA-24G [endoplasmic_reticulum] + Uridine Diphosphate [endoplasmic_reticulum]
   Genes: Ugt2a1

450. UDP-Glucuronosyltransferase (UGT) ER (deoxycholic acid)
   Deoxycholate [endoplasmic_reticulum] + 0.0117464 prot_Q3UEI8 [cytoplasm] + Uridine-5'-Diphosphate-Glucuronate [endoplasmic_reticulum] => Deoxycholic acid-3glucuronide, CDA-3G [endoplasmic_reticulum] + Uridine Diphosphate [endoplasmic_reticulum]
   Genes: Ugt2b35

451. UDP-Glucuronosyltransferase (UGT) ER (deoxycholic acid)
   Deoxycholate [endoplasmic_reticulum] + 0.0113713 prot_B7ZP03 [cytoplasm] + Uridine-5'-Diphosphate-Glucuronate [endoplasmic_reticulum] => Deoxycholic acid-3glucuronide, CDA-3G [endoplasmic_reticulum] + Uridine Diphosphate [endoplasmic_reticulum]
   Genes: Ugt2b36

452. UDP-Glucuronosyltransferase (UGT) ER (deoxycholic acid)
   Deoxycholate [endoplasmic_reticulum] + 0.0116328 prot_Q80X89 [cytoplasm] + Uridine-5'-Diphosphate-Glucuronate [endoplasmic_reticulum] => Deoxycholic acid-3glucuronide, CDA-3G [endoplasmic_reticulum] + Uridine Diphosphate [endoplasmic_reticulum]
   Genes: Ugt2a1

453. Cholate- Coenzyme A Ligase
   ATP [endoplasmic_reticulum] + CoA [endoplasmic_reticulum] + Deoxycholate [endoplasmic_reticulum] + 91.7931 prot_Q4LDG0 [cytoplasm] => Deoxycholoyl Coenzyme A [endoplasmic_reticulum] + AMP [endoplasmic_reticulum] + Diphosphate [endoplasmic_reticulum]
   Genes: Slc27a5

454. RE2636
   Lithocholate + H+ + NADPH + Oxygen + 0.915963 prot_standard => Deoxycholate + H2O + NADP+  (cytoplasm)

455. RE2636
   Lithocholate [endoplasmic_reticulum] + H+ [endoplasmic_reticulum] + NADPH [endoplasmic_reticulum] + Oxygen [endoplasmic_reticulum] + 4.97963 prot_O88962 [cytoplasm] => Deoxycholate [endoplasmic_reticulum] + H2O [endoplasmic_reticulum] + NADP+ [endoplasmic_reticulum]
   Genes: Cyp8b1

456. Very-long-chain-fatty-acid-CoA ligase, EC 6.2.1.7
   ATP [peroxisome] + CoA [peroxisome] + 3Alpha,7Alpha-Dihydroxy-5Beta-Cholestanate [peroxisome] + 5.5421 prot_O35488 [cytoplasm] => AMP [peroxisome] + 3Alpha,7Alpha-Dihydroxy-5Beta-Cholestanoyl Coenzyme A [peroxisome] + Diphosphate [peroxisome]
   Genes: Slc27a2

457. Very-long-chain-fatty-acid-CoA ligase, EC 6.2.1.7
   ATP [peroxisome] + CoA [peroxisome] + 3Alpha,7Alpha-Dihydroxy-5Beta-Cholestanate [peroxisome] + 91.7931 prot_Q4LDG0 [cytoplasm] => AMP [peroxisome] + 3Alpha,7Alpha-Dihydroxy-5Beta-Cholestanoyl Coenzyme A [peroxisome] + Diphosphate [peroxisome]
   Genes: Slc27a5

458. Very-long-chain-fatty-acid-CoA ligase, EC 6.2.1.7
   ATP [endoplasmic_reticulum] + CoA [endoplasmic_reticulum] + 3Alpha,7Alpha-Dihydroxy-5Beta-Cholestanate [endoplasmic_reticulum] + 5.5421 prot_O35488 [cytoplasm] => AMP [endoplasmic_reticulum] + 3Alpha,7Alpha-Dihydroxy-5Beta-Cholestanoyl Coenzyme A [endoplasmic_reticulum] + Diphosphate [endoplasmic_reticulum]
   Genes: Slc27a2

459. Very-long-chain-fatty-acid-CoA ligase, EC 6.2.1.7
   ATP [endoplasmic_reticulum] + CoA [endoplasmic_reticulum] + 3Alpha,7Alpha-Dihydroxy-5Beta-Cholestanate [endoplasmic_reticulum] + 91.7931 prot_Q4LDG0 [cytoplasm] => AMP [endoplasmic_reticulum] + 3Alpha,7Alpha-Dihydroxy-5Beta-Cholestanoyl Coenzyme A [endoplasmic_reticulum] + Diphosphate [endoplasmic_reticulum]
   Genes: Slc27a5

460. Very-long-chain-fatty-acid-CoA ligase, EC 6.2.1.7
   ATP [peroxisome] + CoA [peroxisome] + 5.5421 prot_O35488 [cytoplasm] + 3Alpha,7Alpha,12Alpha-Trihydroxy-5Beta-Cholestanoate [peroxisome] => AMP [peroxisome] + (25R)-3Alpha,7Alpha,12Alpha-Trihydroxy-5Beta-Cholestan-26-Oyl Coenzyme A [peroxisome] + Diphosphate [peroxisome]
   Genes: Slc27a2

461. Alpha-methylacyl-CoA racemase
   (25R)-3Alpha,7Alpha,12Alpha-Trihydroxy-5Beta-Cholestan-26-Oyl Coenzyme A [peroxisome] + 0.190221 prot_O09174 [cytoplasm] => (25S)-3Alpha,7Alpha,12Alpha-Trihydroxy-5Beta-Cholestan-26-Oyl Coenzyme A [peroxisome]
   Genes: Amacr

462. Acyl-Coenzyme A oxidase 2, branched chain
   (25S)-3Alpha,7Alpha,12Alpha-Trihydroxy-5Beta-Cholestan-26-Oyl Coenzyme A [peroxisome] + FADH2 [peroxisome] + Oxygen [peroxisome] + 154.412 prot_E9Q5T5 [cytoplasm] => 3Alpha,7Alpha,12Alpha-Trihydroxy-5Beta-Cholest-24-Enoyl Coenzyme A [peroxisome] + FAD [peroxisome] + 2 H2O [peroxisome]
   Genes: Acox2

463. Hydroxysteroid (17-beta) dehydrogenase 4
   3Alpha,7Alpha,12Alpha-Trihydroxy-5Beta-Cholest-24-Enoyl Coenzyme A [peroxisome] + H+ [peroxisome] + NADPH [peroxisome] + Oxygen [peroxisome] + 0.112645 prot_P51660 [cytoplasm] => 3A,7A,12A-Trihydroxy-5B-24-Oxocholestanoyl Coenzyme A [peroxisome] + H2O [peroxisome] + NADP+ [peroxisome]
   Genes: Hsd17b4

464. (24R,25R)-3alpha,7alpha,12alpha,24-tetrahydroxy-5beta-cholestanoyl- CoA hydro-lyase Bile acid biosynthesis EC:4.2.1.107
   3Alpha,7Alpha,12Alpha-Trihydroxy-5Beta-Cholest-24-Enoyl Coenzyme A [peroxisome] + H2O [peroxisome] + 0.112645 prot_P51660 [cytoplasm] => (24R,25R)-3Alpha,7Alpha,12Alpha,24-Tetrahydroxy-5Beta-Cholestan-26-Oyl Coenzyme A [peroxisome]
   Genes: Hsd17b4

465. Acyl-Coenzyme A dehydrogenase family, member 9 Bile acid biosynthesis EC:1.3.3.6
   (25R)-3Alpha,7Alpha,12Alpha-Trihydroxy-5Beta-Cholestan-26-Oyl Coenzyme A [peroxisome] + Oxygen [peroxisome] + 0.272908 prot_Q8BTY0 [cytoplasm] => 3Alpha,7Alpha,12Alpha-Trihydroxy-5Beta-Cholest-24-Enoyl Coenzyme A [peroxisome] + Hydrogen Peroxide [peroxisome]
   Genes: Acad9

466. Very-long-chain-fatty-acid-CoA ligase, EC 6.2.1.7
   ATP [endoplasmic_reticulum] + CoA [endoplasmic_reticulum] + 5.5421 prot_O35488 [cytoplasm] + 3Alpha,7Alpha,12Alpha-Trihydroxy-5Beta-Cholestanoate [endoplasmic_reticulum] => AMP [endoplasmic_reticulum] + (25R)-3Alpha,7Alpha,12Alpha-Trihydroxy-5Beta-Cholestan-26-Oyl Coenzyme A [endoplasmic_reticulum] + Diphosphate [endoplasmic_reticulum]
   Genes: Slc27a2

467. Cholate:CoA ligase (AMP-forming) Bile acid biosynthesis EC:6.2.1.7
   ATP [endoplasmic_reticulum] + Cholate [endoplasmic_reticulum] + CoA [endoplasmic_reticulum] + 91.7931 prot_Q4LDG0 [cytoplasm] => AMP [endoplasmic_reticulum] + Choloyl Coenzyme A [endoplasmic_reticulum] + Diphosphate [endoplasmic_reticulum]
   Genes: Slc27a5

468. Chenodeoxycholate:CoA ligase (AMP-forming) Bile acid biosynthesis EC:6.2.1.7, EC 6.2.1.3
   Chenodeoxycholate [endoplasmic_reticulum] + ATP [endoplasmic_reticulum] + CoA [endoplasmic_reticulum] + 91.7931 prot_Q4LDG0 [cytoplasm] => AMP [endoplasmic_reticulum] + Chenodeoxycholoyl Coenzyme A [endoplasmic_reticulum] + Diphosphate [endoplasmic_reticulum]
   Genes: Slc27a5

469. Chenodeoxycholate:CoA ligase (AMP-forming) Bile acid biosynthesis EC:6.2.1.7, EC 6.2.1.3
   Chenodeoxycholate [endoplasmic_reticulum] + ATP [endoplasmic_reticulum] + CoA [endoplasmic_reticulum] + 5.5421 prot_O35488 [cytoplasm] => AMP [endoplasmic_reticulum] + Chenodeoxycholoyl Coenzyme A [endoplasmic_reticulum] + Diphosphate [endoplasmic_reticulum]
   Genes: Slc27a2

Subsystem: Bile acid synthesis